One subsystem of Path2Models BMID000000142077, a genome-scale metabolic model of Clostridium saccharoperbutylacetonicum N1-4(HMT): 12 reactions and 23 genes.
The model assigns no subsystems; reactions are grouped by the KEGG pathway of their KEGG reaction, so a group may be only a fragment of its pathway. Arrows are two-way because the pipeline did not curate directions.

- H(+) + L-glutamine zwitterion + ADP + phosphate <=> NH4(+) + ATP + L-glutamate in the intracellular. L-Glutamate:ammonia ligase (ADP-forming) (EC 6.3.1.2), encoded by Cspa_c44270 or Cspa_c44330. KEGG R00253.
- H(+) + 2-oxoglutarate + L-glutamine zwitterion + NADPH <=> NADP(+) + 2 L-glutamate in the intracellular. L-Glutamate:NADP+ oxidoreductase (transaminating) (EC 1.4.1.13), encoded by Cspa_c27850 or Cspa_c33480 or Cspa_c37330 or Cspa_c44300 or Cspa_c50700 or Cspa_c35220 or Cspa_c45970 or Cspa_c11210. KEGG R00114.
- H(+) + NADH(2-) + 2-oxoglutarate + L-glutamine zwitterion <=> NAD(+) + 2 L-glutamate in the intracellular. L-glutamate:NAD+ oxidoreductase (transaminating) (EC 1.4.1.14), encoded by Cspa_c27850 or Cspa_c33480 or Cspa_c37330 or Cspa_c44300 or Cspa_c50700 or Cspa_c35220 or Cspa_c45970 or Cspa_c11210. KEGG R00093.
- H2O + NAD(+) + L-glutamate <=> H(+) + NADH(2-) + NH4(+) + 2-oxoglutarate in the intracellular. L-glutamate:NAD+ oxidoreductase (deaminating) (EC 1.4.1.2, 1.4.1.3, 1.4.1.4), encoded by Cspa_c27850 or Cspa_c33480 or Cspa_c35220 or Cspa_c37330 or Cspa_c44300 or Cspa_c45970 or Cspa_c50700. KEGG R00243.
- H2O + NADP(+) + L-glutamate <=> H(+) + NH4(+) + 2-oxoglutarate + NADPH in the intracellular. L-Glutamate:NADP+ oxidoreductase (deaminating) (EC 1.4.1.13, 1.4.1.2, 1.4.1.3, 1.4.1.4), encoded by Cspa_c27850 or Cspa_c33480 or Cspa_c35220 or Cspa_c37330 or Cspa_c44300 or Cspa_c45970 or Cspa_c50700. KEGG R00248.
- 8 H(+) + 8 reduced ferredoxin + 16 H2O + 16 ATP + dinitrogen <=> 2 NH4(+) + 8 oxidized ferredoxin + 16 ADP + 16 phosphate + H2 in the intracellular. reduced ferredoxin:dinitrogen oxidoreductase (ATP-hydrolysing) (EC 1.18.6.1), encoded by Cspa_c14120 or Cspa_c14130 or Cspa_c14150 or Cspa_c14160 or Cspa_c14260 or Cspa_c30750 or Cspa_c30780 or Cspa_c30790 or Cspa_c30870 or Cspa_c30880 or Cspa_c30900. KEGG R05185.
- nitrite + 2 oxidized ferredoxin + H2O <=> 2 reduced ferredoxin + nitrate in the intracellular. nitrite:ferredoxin oxidoreductase (EC 1.7.7.2), encoded by Cspa_c30130. KEGG R00791.
- nitrite + H2O + an oxidized electron acceptor <=> nitrate + AH2 in the intracellular. nitrite:acceptor oxidoreductase (EC 1.7.99.4), encoded by Cspa_c30130. KEGG R00798.
- H(+) + NADH(2-) + nitrate <=> nitrite + H2O + NAD(+) in the intracellular. nitrite:NAD+ oxidoreductase (EC 1.17.3.2, 1.7.1.1, 1.7.1.2), encoded by Cspa_c30130. KEGG R00794.
- H(+) + nitrate + NADPH <=> nitrite + H2O + NADP(+) in the intracellular. nitrite:NADP+ oxidoreductase (EC 1.7.1.1, 1.7.1.2, 1.7.1.3), encoded by Cspa_c30130. KEGG R00796.
- H2O + ATP + 6 a reduced flavodoxin + dinitrogen <=> 2 NH4(+) + 6 an oxidized flavodoxin + ADP + phosphate in the intracellular. Reduced flavodoxin:dinitrogen oxidoreductase (ATP-hydrolysing) (EC 1.19.6.1), encoded by Cspa_c14120 or Cspa_c14130 or Cspa_c14150 or Cspa_c14160 or Cspa_c14260 or Cspa_c30750 or Cspa_c30780 or Cspa_c30790 or Cspa_c30870 or Cspa_c30880 or Cspa_c30900. KEGG R05186.
- H(+) + bicarbonate <=> CO(2) + H2O in the intracellular. carbonate hydro-lyase (carbon-dioxide-forming) (EC 1.6.5.4, 4.2.1.1), encoded by Cspa_c46610. KEGG R00132, R10092.

Genes: Cspa_c27850, Cspa_c33480, Cspa_c37330, Cspa_c44300, Cspa_c50700, Cspa_c35220, Cspa_c45970, Cspa_c11210, Cspa_c44270, Cspa_c44330, Cspa_c30130, Cspa_c14120, Cspa_c14130, Cspa_c14150, Cspa_c14160, Cspa_c14260, Cspa_c30750, Cspa_c30780, Cspa_c30790, Cspa_c30870, Cspa_c30880, Cspa_c30900, Cspa_c46610

Subsystem: Nitrogen metabolism